EMBL GEMs Olsenella umbonata KHGC19: Glycerophospholipid metabolism
Organism: Olsenella umbonata KHGC19
102 reactions and 12 genes.
The model file names no subsystems; reactions are grouped by the subsystem or pathway that their identifiers have in BiGG, VMH, KEGG or MetaCyc, so a group may be only a fragment of its pathway.

reaction | equation | compartment | EC | gene rule | PMID
ACPPAT120: Acyl-(acyl carrier protein):phosphate acyltransferase (C12:0) | Dodecanoyl-ACP (n-C12:0ACP) + H+ + Phosphate -> Acyl carrier protein + Dodecanoly-phosphate (n-C12:0) | cytosol | - | WP_091007994.1 | -
APG3PAT120: Acyl-phosphate:glycerol-3-phosphate acyltransferase (C12:0) | Dodecanoly-phosphate (n-C12:0) + Glycerol 3-phosphate -> 1-dodecanoyl-sn-glycerol 3-phosphate + H+ + Phosphate | cytosol | - | WP_078687695.1 or WP_091008546.1 | -
AGPAT120: 1-tetradecanoyl-sn-glycerol 3-phosphate O-acyltransferase (n-C12:0) | 1-dodecanoyl-sn-glycerol 3-phosphate + Dodecanoyl-ACP (n-C12:0ACP) -> Acyl carrier protein + 1,2-didodecanoyl-sn-glycerol 3-phosphate | cytosol | 2.3.1.51 | - | -
DASYN120: CDP-diacylglycerol synthetase (n-C12:0) | CTP + H+ + 1,2-didodecanoyl-sn-glycerol 3-phosphate -> CDP-1,2-didodecanoylglycerol + Diphosphate | cytosol | 2.7.7.41 | WP_078687596.1 or WP_091008129.1 | -
PGSA120: Phosphatidylglycerol synthase (n-C12:0) | CDP-1,2-didodecanoylglycerol + Glycerol 3-phosphate -> CMP + H+ + Phosphatidylglycerophosphate (didodecanoyl, n-C12:0) | cytosol | 2.7.8.5 | WP_078687632.1 or WP_091009413.1 | -
APH120: Acylphosphatase (C12:0) | Dodecanoly-phosphate (n-C12:0) + H2O -> Dodecanoate (n-C12:0) + 2 H+ + Phosphate | cytosol | - | WP_078687383.1 | -
2AGPEAT120: 2-acyl-glycerophospho-ethanolamine acyltransferase (n-C12:0) | 2-Acyl-sn-glycero-3-phosphoethanolamine (n-C12:0) + ATP + Dodecanoate (n-C12:0) -> AMP + Phosphatidylethanolamine (didodecanoyl, n-C12:0) + Diphosphate | cytosol | - | - | -
2AGPGAT120: 2-acyl-glycerophospho-glycerol acyltransferase (n-C12:0) | 2-Acyl-sn-glycero-3-phosphoglycerol (n-C12:0) + ATP + Dodecanoate (n-C12:0) -> AMP + Phosphatidylglycerol (didodecanoyl, n-C12:0) + Diphosphate | cytosol | - | - | -
ACPPAT140: Acyl-(acyl carrier protein):phosphate acyltransferase (C14:0) | H+ + Myristoyl-ACP (n-C14:0ACP) + Phosphate -> Acyl carrier protein + Tetradecanoyl-phosphate (n-C14:0) | cytosol | - | WP_091007994.1 | -
APG3PAT140: Acyl-phosphate:glycerol-3-phosphate acyltransferase (C14:0) | Glycerol 3-phosphate + Tetradecanoyl-phosphate (n-C14:0) -> 1-tetradecanoyl-sn-glycerol 3-phosphate + H+ + Phosphate | cytosol | - | WP_078687695.1 or WP_091008546.1 | -
AGPAT140: 1-tetradecanoyl-sn-glycerol 3-phosphate O-acyltransferase (n-C14:0) | 1-tetradecanoyl-sn-glycerol 3-phosphate + Myristoyl-ACP (n-C14:0ACP) -> Acyl carrier protein + 1,2-ditetradecanoyl-sn-glycerol 3-phosphate | cytosol | 2.3.1.51 | - | -
DASYN140: CDP-diacylglycerol synthetase (n-C14:0) | CTP + H+ + 1,2-ditetradecanoyl-sn-glycerol 3-phosphate -> CDP-1,2-ditetradecanoylglycerol + Diphosphate | cytosol | 2.7.7.41 | WP_078687596.1 or WP_091008129.1 | -
PGSA140: Phosphatidylglycerol synthase (n-C14:0) | CDP-1,2-ditetradecanoylglycerol + Glycerol 3-phosphate -> CMP + H+ + Phosphatidylglycerophosphate (ditetradecanoyl, n-C14:0) | cytosol | - | WP_078687632.1 or WP_091009413.1 | -
PGPP140: Phosphatidylglycerol phosphate phosphatase (n-C14:0) | H2O + Phosphatidylglycerophosphate (ditetradecanoyl, n-C14:0) -> Phosphatidylglycerol (ditetradecanoyl, n-C14:0) + Phosphate | cytosol | - | - | -
APH140: Acylphosphatase (C14:0) | H2O + Tetradecanoyl-phosphate (n-C14:0) -> 2 H+ + Phosphate + Tetradecanoate (n-C14:0) | cytosol | - | WP_078687383.1 | -
2AGPEAT140: 2-acyl-glycerophospho-ethanolamine acyltransferase (n-C14:0) | 2-Acyl-sn-glycero-3-phosphoethanolamine (n-C14:0) + ATP + Tetradecanoate (n-C14:0) -> AMP + Phosphatidylethanolamine (ditetradecanoyl, n-C14:0) + Diphosphate | cytosol | - | - | -
ACPPAT141: Acyl-(acyl carrier protein):phosphate acyltransferase (C14:1) | H+ + Phosphate + Cis-tetradec-7-enoyl-[acyl-carrier protein] (n-C14:1) -> Acyl carrier protein + Tetradecanoyl-phosphate (n-C14:1) | cytosol | - | WP_091007994.1 | -
APG3PAT141: Acyl-phosphate:glycerol-3-phosphate acyltransferase (C14:1) | Glycerol 3-phosphate + Tetradecanoyl-phosphate (n-C14:1) -> 1-tetradec-7-enoyl-sn-glycerol 3-phosphate + H+ + Phosphate | cytosol | - | WP_078687695.1 or WP_091008546.1 | -
AGPAT141: 1-tetradec-7-enoyl-sn-glycerol 3-phosphate O-acyltransferase (n-C14:1) | 1-tetradec-7-enoyl-sn-glycerol 3-phosphate + Cis-tetradec-7-enoyl-[acyl-carrier protein] (n-C14:1) -> Acyl carrier protein + 1,2-ditetradec-7-enoyl-sn-glycerol 3-phosphate | cytosol | 2.3.1.51 | - | -
DASYN141: CDP-diacylglycerol synthetase (n-C14:1) | CTP + H+ + 1,2-ditetradec-7-enoyl-sn-glycerol 3-phosphate -> CDP-1,2-ditetradec-7-enoylglycerol + Diphosphate | cytosol | 2.7.7.41 | WP_091008129.1 | -
PGSA141: Phosphatidylglycerol synthase (n-C14:1) | CDP-1,2-ditetradec-7-enoylglycerol + Glycerol 3-phosphate -> CMP + H+ + Phosphatidylglycerophosphate (ditetradec-7-enoyl, n-C14:1) | cytosol | - | WP_078687632.1 or WP_091009413.1 | -
PGPP141: Phosphatidylglycerol phosphate phosphatase (n-C14:1) | H2O + Phosphatidylglycerophosphate (ditetradec-7-enoyl, n-C14:1) -> Phosphatidylglycerol (ditetradec-7-enoyl, n-C14:1) + Phosphate | cytosol | - | - | -
APH141: Acylphosphatase (C14:1) | H2O + Tetradecanoyl-phosphate (n-C14:1) -> 2 H+ + Phosphate + Tetradecenoate (n-C14:1) | cytosol | - | WP_078687383.1 | -
2AGPEAT141: 2-acyl-glycerophospho-ethanolamine acyltransferase (n-C14:1) | 2-Acyl-sn-glycero-3-phosphoethanolamine (n-C14:1) + ATP + Tetradecenoate (n-C14:1) -> AMP + Phosphatidylethanolamine (ditetradec-7-enoyl, n-C14:1) + Diphosphate | cytosol | - | - | -
ACPPAT160: Acyl-(acyl carrier protein):phosphate acyltransferase (C16:0) | H+ + Palmitoyl-ACP (n-C16:0ACP) + Phosphate -> Acyl carrier protein + Hexadecanoyl-phosphate (n-C16:0) | cytosol | - | WP_091007994.1 | -
APG3PAT160: Acyl-phosphate:glycerol-3-phosphate acyltransferase (C16:0) | Glycerol 3-phosphate + Hexadecanoyl-phosphate (n-C16:0) -> 1-hexadecanoyl-sn-glycerol 3-phosphate + H+ + Phosphate | cytosol | - | WP_078687695.1 or WP_091008546.1 | -
AGPAT160: 1-hexadecanoyl-sn-glycerol 3-phosphate O-acyltransferase (n-C16:0) | 1-hexadecanoyl-sn-glycerol 3-phosphate + Palmitoyl-ACP (n-C16:0ACP) -> Acyl carrier protein + 1,2-dihexadecanoyl-sn-glycerol 3-phosphate | cytosol | 2.3.1.51 | - | -
DASYN160: CDP-diacylglycerol synthetase (n-C16:0) | CTP + H+ + 1,2-dihexadecanoyl-sn-glycerol 3-phosphate -> CDP-1,2-dihexadecanoylglycerol + Diphosphate | cytosol | 2.7.7.41 | WP_078687596.1 or WP_091008129.1 | -
PGSA160: Phosphatidylglycerol synthase (n-C16:0) | CDP-1,2-dihexadecanoylglycerol + Glycerol 3-phosphate -> CMP + H+ + Phosphatidylglycerophosphate (dihexadecanoyl, n-C16:0) | cytosol | 2.7.8.5 | WP_078687632.1 or WP_091009413.1 | -
PGPP160: Phosphatidylglycerol phosphate phosphatase (n-C16:0) | H2O + Phosphatidylglycerophosphate (dihexadecanoyl, n-C16:0) -> Phosphatidylglycerol (dihexadecanoyl, n-C16:0) + Phosphate | cytosol | 3.1.3.27 | - | -
APH160: Acylphosphatase (C16:0) | H2O + Hexadecanoyl-phosphate (n-C16:0) -> 2 H+ + Hexadecanoate (n-C16:0) + Phosphate | cytosol | - | WP_078687383.1 | -
2AGPEAT160: 2-acyl-glycerophospho-ethanolamine acyltransferase (n-C16:0) | 2-Acyl-sn-glycero-3-phosphoethanolamine (n-C16:0) + ATP + Hexadecanoate (n-C16:0) -> AMP + Phosphatidylethanolamine (dihexadecanoyl, n-C16:0) + Diphosphate | cytosol | 2.3.1.40 | - | -
ACPPAT161: Acyl-(acyl carrier protein):phosphate acyltransferase (C16:1) | H+ + Cis-hexadec-9-enoyl-[acyl-carrier protein] (n-C16:1) + Phosphate -> Acyl carrier protein + Hexadecanoyl-phosphate (n-C16:1) | cytosol | - | WP_091007994.1 | -
APG3PAT161: Acyl-phosphate:glycerol-3-phosphate acyltransferase (C16:1) | Glycerol 3-phosphate + Hexadecanoyl-phosphate (n-C16:1) -> 1-hexadec-9-enoyl-sn-glycerol 3-phosphate + H+ + Phosphate | cytosol | - | WP_078687695.1 or WP_091008546.1 | -
AGPAT161: 1-hexadec-7-enoyl-sn-glycerol 3-phosphate O-acyltransferase (n-C16:1) | 1-hexadec-9-enoyl-sn-glycerol 3-phosphate + Cis-hexadec-9-enoyl-[acyl-carrier protein] (n-C16:1) -> Acyl carrier protein + 1,2-dihexadec-9-enoyl-sn-glycerol 3-phosphate | cytosol | 2.3.1.51 | - | -
DASYN161: CDP-diacylglycerol synthetase (n-C16:1) | CTP + H+ + 1,2-dihexadec-9-enoyl-sn-glycerol 3-phosphate -> CDP-1,2-dihexadec-9-enoylglycerol + Diphosphate | cytosol | 2.7.7.41 | WP_078687596.1 or WP_091008129.1 | -
PGSA161: Phosphatidylglycerol synthase (n-C16:1) | CDP-1,2-dihexadec-9-enoylglycerol + Glycerol 3-phosphate -> CMP + H+ + Phosphatidylglycerophosphate (dihexadec-9-enoyl, n-C16:1) | cytosol | 2.7.8.5 | WP_078687632.1 or WP_091009413.1 | -
PGPP161: Phosphatidylglycerol phosphate phosphatase (n-C16:1) | H2O + Phosphatidylglycerophosphate (dihexadec-9-enoyl, n-C16:1) -> Phosphatidylglycerol (dihexadec-9-enoyl, n-C16:1) + Phosphate | cytosol | 3.1.3.27 | - | -
APH161: Acylphosphatase (C16:1) | H2O + Hexadecanoyl-phosphate (n-C16:1) -> 2 H+ + Hexadecenoate (n-C16:1) + Phosphate | cytosol | - | WP_078687383.1 | -
2AGPEAT161: 2-acyl-glycerophospho-ethanolamine acyltransferase (n-C16:1) | 2-Acyl-sn-glycero-3-phosphoethanolamine (n-C16:1) + ATP + Hexadecenoate (n-C16:1) -> AMP + Phosphatidylethanolamine (dihexadec-9enoyl, n-C16:1) + Diphosphate | cytosol | - | - | -
ACPPAT180: Acyl-(acyl carrier protein):phosphate acyltransferase (C18:0) | H+ + Octadecanoyl-ACP (n-C18:0ACP) + Phosphate -> Acyl carrier protein + Octadecanoyl-phosphate (n-C18:0) | cytosol | - | WP_091007994.1 | -
APG3PAT180: Acyl-phosphate:glycerol-3-phosphate acyltransferase (C18:0) | Glycerol 3-phosphate + Octadecanoyl-phosphate (n-C18:0) -> 1-octadecanoyl-sn-glycerol 3-phosphate + H+ + Phosphate | cytosol | - | WP_078687695.1 or WP_091008546.1 | -
AGPAT180: 1-octadecanoyl-sn-glycerol 3-phosphate O-acyltransferase (n-C18:0) | 1-octadecanoyl-sn-glycerol 3-phosphate + Octadecanoyl-ACP (n-C18:0ACP) -> Acyl carrier protein + 1,2-dioctadecanoyl-sn-glycerol 3-phosphate | cytosol | 2.3.1.51 | - | -
DASYN180: CDP-diacylglycerol synthetase (n-C18:0) | CTP + H+ + 1,2-dioctadecanoyl-sn-glycerol 3-phosphate -> CDP-1,2-dioctadecanoylglycerol + Diphosphate | cytosol | 2.7.7.41 | WP_078687596.1 or WP_091008129.1 | -
PGSA180: Phosphatidylglycerol synthase (n-C18:0) | CDP-1,2-dioctadecanoylglycerol + Glycerol 3-phosphate -> CMP + H+ + Phosphatidylglycerophosphate (dioctadecanoyl, n-C18:0) | cytosol | 2.7.8.5 | WP_078687632.1 or WP_091009413.1 | -
ACPPAT181: Acyl-(acyl carrier protein):phosphate acyltransferase (C18:1) | H+ + Cis-octadec-11-enoyl-[acyl-carrier protein] (n-C18:1) + Phosphate -> Acyl carrier protein + Octadecanoyl-phosphate (n-C18:1) | cytosol | - | WP_091007994.1 | -
APG3PAT181: Acyl-phosphate:glycerol-3-phosphate acyltransferase (C18:1) | Glycerol 3-phosphate + Octadecanoyl-phosphate (n-C18:1) -> 1-octadec-11-enoyl-sn-glycerol 3-phosphate + H+ + Phosphate | cytosol | - | WP_078687695.1 or WP_091008546.1 | -
AGPAT181: 1-octadec-7-enoyl-sn-glycerol 3-phosphate O-acyltransferase (n-C18:1) | 1-octadec-11-enoyl-sn-glycerol 3-phosphate + Cis-octadec-11-enoyl-[acyl-carrier protein] (n-C18:1) -> Acyl carrier protein + 1,2-dioctadec-11-enoyl-sn-glycerol 3-phosphate | cytosol | 2.3.1.51 | - | -
DASYN181: CDP-diacylglycerol synthetase (n-C18:1) | CTP + H+ + 1,2-dioctadec-11-enoyl-sn-glycerol 3-phosphate -> CDP-1,2-dioctadec-11-enoylglycerol + Diphosphate | cytosol | 2.7.7.41 | WP_078687596.1 or WP_091008129.1 | -
PGSA181: Phosphatidylglycerol synthase (n-C18:1) | CDP-1,2-dioctadec-11-enoylglycerol + Glycerol 3-phosphate -> CMP + H+ + Phosphatidylglycerophosphate (dioctadec-11-enoyl, n-C18:1) | cytosol | 2.7.8.5 | WP_078687632.1 or WP_091009413.1 | -
APH181: Acylphosphatase (C18:1) | H2O + Octadecanoyl-phosphate (n-C18:1) -> 2 H+ + Octadecenoate (n-C18:1) + Phosphate | cytosol | - | WP_078687383.1 | -
2AGPEAT181: 2-acyl-glycerophospho-ethanolamine acyltransferase (n-C18:1) | 2-Acyl-sn-glycero-3-phosphoethanolamine (n-C18:1) + ATP + Octadecenoate (n-C18:1) -> AMP + Phosphatidylethanolamine (dioctadec-11-enoyl, n-C18:1) + Diphosphate | cytosol | - | - | -
2AGPGAT181: 2-acyl-glycerophospho-glycerol acyltransferase (n-C18:1) | 2-Acyl-sn-glycero-3-phosphoglycerol (n-C18:1) + ATP + Octadecenoate (n-C18:1) -> AMP + Phosphatidylglycerol (dioctadec-11-enoyl, n-C18:1) + Diphosphate | cytosol | - | - | -
ALR4x: Aldose reductase (acetol) | Acetol + H+ + Nicotinamide adenine dinucleotide - reduced -> (R)-Propane-1,2-diol + Nicotinamide adenine dinucleotide | cytosol | - | WP_078687863.1 | -
DAGK141: Diacylglycerol kinase (n-C14:1) | 1,2-Diacyl-sn-glycerol (ditetradec-7-enoyl, n-C14:1) + ATP -> ADP + H+ + 1,2-ditetradec-7-enoyl-sn-glycerol 3-phosphate | cytosol | - | - | -
DAGK161: Diacylglycerol kinase (n-C16:1) | 1,2-Diacyl-sn-glycerol (dihexadec-9-enoyl, n-C16:1) + ATP -> ADP + H+ + 1,2-dihexadec-9-enoyl-sn-glycerol 3-phosphate | cytosol | - | - | -
LPLIPAL2A120: Lysophospholipase L2 (2-acylglycerophosphotidate, n-C12:0) | 2-dodecanoyl-sn-glycerol 3-phosphate + H2O -> Dodecanoate (n-C12:0) + Glycerol 3-phosphate + 2 H+ | cytosol | 3.1.1.5 | - | -
G3PAT120: Glycerol-3-phosphate acyltransferase (C12:0) | Dodecanoyl-ACP (n-C12:0ACP) + Glycerol 3-phosphate -> 1-dodecanoyl-sn-glycerol 3-phosphate + Acyl carrier protein | cytosol | 2.3.1.15 | WP_091007994.1 | -
G3PAT140: Glycerol-3-phosphate acyltransferase (C14:0) | Glycerol 3-phosphate + Myristoyl-ACP (n-C14:0ACP) -> 1-tetradecanoyl-sn-glycerol 3-phosphate + Acyl carrier protein | cytosol | 2.3.1.15 | WP_091007994.1 | -
G3PAT160: Glycerol-3-phosphate acyltransferase (C16:0) | Glycerol 3-phosphate + Palmitoyl-ACP (n-C16:0ACP) -> 1-hexadecanoyl-sn-glycerol 3-phosphate + Acyl carrier protein | cytosol | 2.3.1.15 | WP_091007994.1 | -
G3PAT161: Glycerol-3-phosphate acyltransferase (C16:1) | Glycerol 3-phosphate + Cis-hexadec-9-enoyl-[acyl-carrier protein] (n-C16:1) -> 1-hexadec-9-enoyl-sn-glycerol 3-phosphate + Acyl carrier protein | cytosol | 2.3.1.15 | WP_091007994.1 | -
G3PAT180: Glycerol-3-phosphate acyltransferase (C18:0) | Glycerol 3-phosphate + Octadecanoyl-ACP (n-C18:0ACP) -> 1-octadecanoyl-sn-glycerol 3-phosphate + Acyl carrier protein | cytosol | 2.3.1.15 | WP_091007994.1 | -
G3PAT181: Glycerol-3-phosphate acyltransferase (C18:1) | Glycerol 3-phosphate + Cis-octadec-11-enoyl-[acyl-carrier protein] (n-C18:1) -> 1-octadec-11-enoyl-sn-glycerol 3-phosphate + Acyl carrier protein | cytosol | 2.3.1.15 | WP_091007994.1 | -
G3PD1: Glycerol-3-phosphate dehydrogenase (NAD) | Glycerol 3-phosphate + Nicotinamide adenine dinucleotide <-> Dihydroxyacetone phosphate + H+ + Nicotinamide adenine dinucleotide - reduced | cytosol | 1.1.1.94 | WP_091009441.1 or WP_091009473.1 | -
LPLIPAL2A180: Lysophospholipase L2 (2-acylglycerophosphotidate, n-C18:0) | 2-octadecanoyl-sn-glycerol 3-phosphate + H2O -> Glycerol 3-phosphate + 2 H+ + Octadecanoate (n-C18:0) | cytosol | 3.1.1.5 | - | -
2AGPEAT180: 2-acyl-glycerophospho-ethanolamine acyltransferase (n-C18:0) | 2-Acyl-sn-glycero-3-phosphoethanolamine (n-C18:0) + ATP + Octadecanoate (n-C18:0) -> AMP + Phosphatidylethanolamine (dioctadecanoyl, n-C18:0) + Diphosphate | cytosol | 2.3.1.40 | - | -
2AGPGAT180: 2-acyl-glycerophospho-glycerol acyltransferase (n-C18:0) | 2-Acyl-sn-glycero-3-phosphoglycerol (n-C18:0) + ATP + Octadecanoate (n-C18:0) -> AMP + Phosphatidylglycerol (dioctadecanoyl, n-C18:0) + Diphosphate | cytosol | - | - | -
LPLIPAL2G120: Lysophospholipase L2 (2-acylglycerophosphoglycerol, n-C12:0) | 2-Acyl-sn-glycero-3-phosphoglycerol (n-C12:0) + H2O -> Dodecanoate (n-C12:0) + Glycerophosphoglycerol + H+ | cytosol | - | - | -
GPDDA4: Glycerophosphodiester phosphodiesterase (Glycerophosphoglycerol) | Glycerophosphoglycerol + H2O -> Glycerol + Glycerol 3-phosphate + H+ | cytosol | 3.1.4.46 | WP_091008861.1 | -
PAPA141pp: Phosphatidate phosphatase (periplasmic, n-C14:1) | H2O + 1,2-ditetradec-7-enoyl-sn-glycerol 3-phosphate -> 1,2-Diacyl-sn-glycerol (ditetradec-7-enoyl, n-C14:1) + Phosphate | periplasm | - | - | -
PAPA161pp: Phosphatidate phosphatase (periplasmic, n-C16:1) | H2O + 1,2-dihexadec-9-enoyl-sn-glycerol 3-phosphate -> 1,2-Diacyl-sn-glycerol (dihexadec-9-enoyl, n-C16:1) + Phosphate | periplasm | - | - | -
PGPP120pp: Phosphatidylglycerol phosphate phosphatase (periplasm, n-C14:0) | H2O + Phosphatidylglycerophosphate (didodecanoyl, n-C12:0) -> Phosphatidylglycerol (didodecanoyl, n-C12:0) + Phosphate | periplasm | 3.1.3.27 | - | -
PLIPA1G120pp: Phospholipase A1 (phosphatidylglycerol, n-C12:0) (periplasm) | H2O + Phosphatidylglycerol (didodecanoyl, n-C12:0) -> 2-Acyl-sn-glycero-3-phosphoglycerol (n-C12:0) + Dodecanoate (n-C12:0) + H+ | periplasm | - | - | -
PGPP140pp: Phosphatidylglycerol phosphate phosphatase (periplasm, n-C14:0) | H2O + Phosphatidylglycerophosphate (ditetradecanoyl, n-C14:0) -> Phosphatidylglycerol (ditetradecanoyl, n-C14:0) + Phosphate | periplasm | - | - | -
PLIPA2G140pp: Phospholipase A2 (phosphatidylglycerol, n-C14:0) (periplasm) | H2O + Phosphatidylglycerol (ditetradecanoyl, n-C14:0) -> 1-Acyl-sn-glycero-3-phosphoglycerol (n-C14:0) + H+ + Tetradecanoate (n-C14:0) | periplasm | - | - | -
LPLIPAL1G140pp: Lysophospholipase L1 (2-acylglycerophosphoglycerol, n-C14:0) (periplasm) | 1-Acyl-sn-glycero-3-phosphoglycerol (n-C14:0) + H2O -> Glycerophosphoglycerol + H+ + Tetradecanoate (n-C14:0) | periplasm | - | - | -
PGPP141pp: Phosphatidylglycerol phosphate phosphatase (periplasm, n-C14:1) | H2O + Phosphatidylglycerophosphate (ditetradec-7-enoyl, n-C14:1) -> Phosphatidylglycerol (ditetradec-7-enoyl, n-C14:1) + Phosphate | periplasm | - | - | -
PLIPA2G141pp: Phospholipase A2 (phosphatidylglycerol, n-C14:1) (periplasm) | H2O + Phosphatidylglycerol (ditetradec-7-enoyl, n-C14:1) -> 1-Acyl-sn-glycero-3-phosphoglycerol (n-C14:1) + H+ + Tetradecenoate (n-C14:1) | periplasm | - | - | -
LPLIPAL1G141pp: Lysophospholipase L1 (2-acylglycerophosphoglycerol, n-C14:1) (periplasm) | 1-Acyl-sn-glycero-3-phosphoglycerol (n-C14:1) + H2O -> Glycerophosphoglycerol + H+ + Tetradecenoate (n-C14:1) | periplasm | - | - | -
PGPP160pp: Phosphatidylglycerol phosphate phosphatase (periplasm, n-C16:0) | H2O + Phosphatidylglycerophosphate (dihexadecanoyl, n-C16:0) -> Phosphatidylglycerol (dihexadecanoyl, n-C16:0) + Phosphate | periplasm | 3.1.3.27 | - | -
PLIPA2G160pp: Phospholipase A2 (phosphatidylglycerol, n-C16:0) (periplasm) | H2O + Phosphatidylglycerol (dihexadecanoyl, n-C16:0) -> 1-Acyl-sn-glycero-3-phosphoglycerol (n-C16:0) + H+ + Hexadecanoate (n-C16:0) | periplasm | - | - | -
LPLIPAL1G160pp: Lysophospholipase L1 (2-acylglycerophosphoglycerol, n-C16:0) (periplasm) | 1-Acyl-sn-glycero-3-phosphoglycerol (n-C16:0) + H2O -> Glycerophosphoglycerol + H+ + Hexadecanoate (n-C16:0) | periplasm | - | - | -
PGPP161pp: Phosphatidylglycerol phosphate phosphatase (periplasm, n-C16:1) | H2O + Phosphatidylglycerophosphate (dihexadec-9-enoyl, n-C16:1) -> Phosphatidylglycerol (dihexadec-9-enoyl, n-C16:1) + Phosphate | periplasm | 3.1.3.27 | - | -
PLIPA2G161pp: Phospholipase A2 (phosphatidylglycerol, n-C16:1) (periplasm) | H2O + Phosphatidylglycerol (dihexadec-9-enoyl, n-C16:1) -> 1-Acyl-sn-glycero-3-phosphoglycerol (n-C16:1) + H+ + Hexadecenoate (n-C16:1) | periplasm | - | - | -
LPLIPAL1G161pp: Lysophospholipase L1 (2-acylglycerophosphoglycerol, n-C16:1) (periplasm) | 1-Acyl-sn-glycero-3-phosphoglycerol (n-C16:1) + H2O -> Glycerophosphoglycerol + H+ + Hexadecenoate (n-C16:1) | periplasm | - | - | -
PGPP180pp: Phosphatidylglycerol phosphate phosphatase (periplasm, n-C18:0) | H2O + Phosphatidylglycerophosphate (dioctadecanoyl, n-C18:0) -> Phosphatidylglycerol (dioctadecanoyl, n-C18:0) + Phosphate | periplasm | 3.1.3.27 | - | -
PLIPA1G180pp: Phospholipase A1 (phosphatidylglycerol, n-C18:0) (periplasm) | H2O + Phosphatidylglycerol (dioctadecanoyl, n-C18:0) -> 2-Acyl-sn-glycero-3-phosphoglycerol (n-C18:0) + H+ + Octadecanoate (n-C18:0) | periplasm | - | - | -
PLIPA2G180pp: Phospholipase A2 (phosphatidylglycerol, n-C18:0) (periplasm) | H2O + Phosphatidylglycerol (dioctadecanoyl, n-C18:0) -> 1-Acyl-sn-glycero-3-phosphoglycerol (n-C18:0) + H+ + Octadecanoate (n-C18:0) | periplasm | - | - | -
LPLIPAL1G180pp: Lysophospholipase L1 (2-acylglycerophosphoglycerol, n-C18:0) (periplasm) | 1-Acyl-sn-glycero-3-phosphoglycerol (n-C18:0) + H2O -> Glycerophosphoglycerol + H+ + Octadecanoate (n-C18:0) | periplasm | - | - | -
PGPP181pp: Phosphatidylglycerol phosphate phosphatase (periplasm, n-C18:1) | H2O + Phosphatidylglycerophosphate (dioctadec-11-enoyl, n-C18:1) -> Phosphatidylglycerol (dioctadec-11-enoyl, n-C18:1) + Phosphate | periplasm | 3.1.3.27 | - | -
PLIPA1G181pp: Phospholipase A1 (phosphatidylglycerol, n-C18:1) (periplasm) | H2O + Phosphatidylglycerol (dioctadec-11-enoyl, n-C18:1) -> 2-Acyl-sn-glycero-3-phosphoglycerol (n-C18:1) + H+ + Octadecenoate (n-C18:1) | periplasm | - | - | -
PLIPA2G181pp: Phospholipase A2 (phosphatidylglycerol, n-C18:1) (periplasm) | H2O + Phosphatidylglycerol (dioctadec-11-enoyl, n-C18:1) -> 1-Acyl-sn-glycero-3-phosphoglycerol (n-C18:1) + H+ + Octadecenoate (n-C18:1) | periplasm | - | - | -
LPLIPAL1G181pp: Lysophospholipase L1 (2-acylglycerophosphoglycerol, n-C18:1) (periplasm) | 1-Acyl-sn-glycero-3-phosphoglycerol (n-C18:1) + H2O -> Glycerophosphoglycerol + H+ + Octadecenoate (n-C18:1) | periplasm | - | - | -
PLIPA1A120pp: Phospholipase A1 (phosphatidate, n-C12:0) (periplasm) | H2O + 1,2-didodecanoyl-sn-glycerol 3-phosphate -> 2-dodecanoyl-sn-glycerol 3-phosphate + Dodecanoate (n-C12:0) | periplasm | 3.1.1.32 | - | -
PLIPA1A180pp: Phospholipase A1 (phosphatidate, n-C18:0) (periplasm) | H2O + 1,2-dioctadecanoyl-sn-glycerol 3-phosphate -> 2-octadecanoyl-sn-glycerol 3-phosphate + Octadecanoate (n-C18:0) | periplasm | 3.1.1.32 | - | -
PLIPA1E120pp: Phospholipase A1 (phosphatidylethanolamine, n-C12:0) (periplasm) | H2O + Phosphatidylethanolamine (didodecanoyl, n-C12:0) -> 2-Acyl-sn-glycero-3-phosphoethanolamine (n-C12:0) + Dodecanoate (n-C12:0) + H+ | periplasm | - | - | -
PLIPA1E140pp: Phospholipase A1 (phosphatidylethanolamine, n-C14:0) (periplasm) | H2O + Phosphatidylethanolamine (ditetradecanoyl, n-C14:0) -> 2-Acyl-sn-glycero-3-phosphoethanolamine (n-C14:0) + H+ + Tetradecanoate (n-C14:0) | periplasm | - | - | -
PLIPA1E141pp: Phospholipase A1 (phosphatidylethanolamine, n-C14:1) (periplasm) | H2O + Phosphatidylethanolamine (ditetradec-7-enoyl, n-C14:1) -> 2-Acyl-sn-glycero-3-phosphoethanolamine (n-C14:1) + H+ + Tetradecenoate (n-C14:1) | periplasm | - | - | -
PLIPA1E160pp: Phospholipase A1 (phosphatidylethanolamine, n-C16:0) (periplasm) | H2O + Phosphatidylethanolamine (dihexadecanoyl, n-C16:0) -> 2-Acyl-sn-glycero-3-phosphoethanolamine (n-C16:0) + H+ + Hexadecanoate (n-C16:0) | periplasm | 3.1.1.32 | - | -
PLIPA1E161pp: Phospholipase A1 (phosphatidylethanolamine, n-C16:1) (periplasm) | H2O + Phosphatidylethanolamine (dihexadec-9enoyl, n-C16:1) -> 2-Acyl-sn-glycero-3-phosphoethanolamine (n-C16:1) + H+ + Hexadecenoate (n-C16:1) | periplasm | - | - | -
PLIPA1E180pp: Phospholipase A1 (phosphatidylethanolamine, n-C18:0) (periplasm) | H2O + Phosphatidylethanolamine (dioctadecanoyl, n-C18:0) -> 2-Acyl-sn-glycero-3-phosphoethanolamine (n-C18:0) + H+ + Octadecanoate (n-C18:0) | periplasm | 3.1.1.32 | - | -
PLIPA1E181pp: Phospholipase A1 (phosphatidylethanolamine, n-C18:1) (periplasm) | H2O + Phosphatidylethanolamine (dioctadec-11-enoyl, n-C18:1) -> 2-Acyl-sn-glycero-3-phosphoethanolamine (n-C18:1) + H+ + Octadecenoate (n-C18:1) | periplasm | - | - | -